One subsystem of Weissella_confusa_MAG_01__testmultiplegenomes_RAST_fbamodel_SEED_model (TheMEMOLab/SalmonMicrobialGenomeAtlas_SMGA), a genome-scale metabolic model of Weissella confusa: 140 reactions and 82 genes (part 2 of 2).
The model file names no subsystems; reactions are grouped by the subsystem or pathway that their identifiers have in BiGG, VMH, KEGG or MetaCyc, so a group may be only a fragment of its pathway.

reaction | equation | compartment | EC | gene rule | PMID
cytosine transport in via proton symport | H+ [extracellular_0] + Cytosine [extracellular_0] <=> H+ [cytosol_0] + Cytosine [cytosol_0] | several | - | Weissella_confusa_MAG_01__testmultiplegenomes.RAST.CDS.113 or Weissella_confusa_MAG_01__testmultiplegenomes.RAST.CDS.924 | -
Mg2 plus importing ATPase | H2O [cytosol_0] + ATP [cytosol_0] + Mg [extracellular_0] => ADP [cytosol_0] + Phosphate [cytosol_0] + H+ [cytosol_0] + Mg [cytosol_0] | several | 3.6.3.2, 7.2.2.m | unknown gene | -
Thiamine transporter | H+ [extracellular_0] + Thiamin [extracellular_0] <=> H+ [cytosol_0] + Thiamin [cytosol_0] | several | - | Weissella_confusa_MAG_01__testmultiplegenomes.RAST.CDS.924 or Weissella_confusa_MAG_01__testmultiplegenomes.RAST.CDS.113 | -
Glycine betaine transport via ABC system | H2O [cytosol_0] + ATP [cytosol_0] + BET [extracellular_0] => ADP [cytosol_0] + Phosphate [cytosol_0] + H+ [cytosol_0] + BET [cytosol_0] | several | 3.A.1.12.- | (Weissella_confusa_MAG_01__testmultiplegenomes.RAST.CDS.328 and Weissella_confusa_MAG_01__testmultiplegenomes.RAST.CDS.328) or Weissella_confusa_MAG_01__testmultiplegenomes.RAST.CDS.327 | -
Gly-Try ABC transporters | H2O [cytosol_0] + ATP [cytosol_0] + Gly-Tyr [extracellular_0] => ADP [cytosol_0] + Phosphate [cytosol_0] + H+ [cytosol_0] + Gly-Tyr [cytosol_0] | several | 3.A.1.5.- | Weissella_confusa_MAG_01__testmultiplegenomes.RAST.CDS.670 or (Weissella_confusa_MAG_01__testmultiplegenomes.RAST.CDS.979 or Weissella_confusa_MAG_01__testmultiplegenomes.RAST.CDS.235) | -
ATP phosphohydrolase ferric ion transporting | H2O [cytosol_0] + ATP [cytosol_0] + fe3 [extracellular_0] => ADP [cytosol_0] + Phosphate [cytosol_0] + H+ [cytosol_0] + fe3 [cytosol_0] | several | 3.6.3.30, 7.2.2.e | unknown gene | -
nonpolar amino acid transporting ATPase | H2O [cytosol_0] + ATP [cytosol_0] + L-Proline [extracellular_0] => ADP [cytosol_0] + Phosphate [cytosol_0] + H+ [cytosol_0] + L-Proline [cytosol_0] | several | 3.6.3.22 | Weissella_confusa_MAG_01__testmultiplegenomes.RAST.CDS.327 | -
L-proline transport in via proton symport | L-Proline [extracellular_0] + H+ [extracellular_0] <=> L-Proline [cytosol_0] + H+ [cytosol_0] | several | - | unknown gene | -
manganese transport in via proton symport | Mn2+ [extracellular_0] + H+ [extracellular_0] => Mn2+ [cytosol_0] + H+ [cytosol_0] | several | 2.A.55.-.- | Weissella_confusa_MAG_01__testmultiplegenomes.RAST.CDS.20 or Weissella_confusa_MAG_01__testmultiplegenomes.RAST.CDS.138 | -
arsenobetaine transport in via ABC system | H2O [cytosol_0] + ATP [cytosol_0] + ARSENOBETAINE [extracellular_0] => ADP [cytosol_0] + Phosphate [cytosol_0] + H+ [cytosol_0] + ARSENOBETAINE [cytosol_0] | several | - | Weissella_confusa_MAG_01__testmultiplegenomes.RAST.CDS.328 and Weissella_confusa_MAG_01__testmultiplegenomes.RAST.CDS.328 | -
L-methionine S-oxide transport via ABC system | H2O [cytosol_0] + ATP [cytosol_0] + L-Methionine S-oxide [extracellular_0] => ADP [cytosol_0] + Phosphate [cytosol_0] + H+ [cytosol_0] + L-Methionine S-oxide [cytosol_0] | several | - | (Weissella_confusa_MAG_01__testmultiplegenomes.RAST.CDS.1146 or Weissella_confusa_MAG_01__testmultiplegenomes.RAST.CDS.617 or Weissella_confusa_MAG_01__testmultiplegenomes.RAST.CDS.1298 or Weissella_confusa_MAG_01__testmultiplegenomes.RAST.CDS.1151) and Weissella_confusa_MAG_01__testmultiplegenomes.RAST.CDS.1148 | -
chloride (Cl-1) transport via diffusion (extracellular to periplasm) | Cl- [cytosol_0] <=> Cl- [extracellular_0] | several | - | Weissella_confusa_MAG_01__testmultiplegenomes.RAST.CDS.926 or Weissella_confusa_MAG_01__testmultiplegenomes.RAST.CDS.926 | -
Mercury (Hg+2) ABC transporter (periplasm) | H2O [cytosol_0] + ATP [cytosol_0] + Hg2+ [cytosol_0] => ADP [cytosol_0] + Phosphate [cytosol_0] + H+ [cytosol_0] + Hg2+ [extracellular_0] | several | - | Weissella_confusa_MAG_01__testmultiplegenomes.RAST.CDS.306 | -
oligopeptide transporting ATPase | H2O [cytosol_0] + ATP [cytosol_0] + Ala-Leu [extracellular_0] => ADP [cytosol_0] + Phosphate [cytosol_0] + H+ [cytosol_0] + Ala-Leu [cytosol_0] | several | 3.6.3.23, 3.A.1.5.- | Weissella_confusa_MAG_01__testmultiplegenomes.RAST.CDS.670 or (Weissella_confusa_MAG_01__testmultiplegenomes.RAST.CDS.979 or Weissella_confusa_MAG_01__testmultiplegenomes.RAST.CDS.235) | -
oligopeptide transporting ATPase | H2O [cytosol_0] + ATP [cytosol_0] + gly-asp-L [extracellular_0] => ADP [cytosol_0] + Phosphate [cytosol_0] + H+ [cytosol_0] + gly-asp-L [cytosol_0] | several | 3.6.3.23 | Weissella_confusa_MAG_01__testmultiplegenomes.RAST.CDS.670 or (Weissella_confusa_MAG_01__testmultiplegenomes.RAST.CDS.979 or Weissella_confusa_MAG_01__testmultiplegenomes.RAST.CDS.235) | -
cytochrome oxidase bd (menaquinol-8: 2 protons) (periplasm) | 0.5 O2 [cytosol_0] + 2 H+ [cytosol_0] + Menaquinol 8 [cytosol_0] => H2O [cytosol_0] + 2 H+ [extracellular_0] + Menaquinone 8 [cytosol_0] | several | - | Weissella_confusa_MAG_01__testmultiplegenomes.RAST.CDS.1027 or Weissella_confusa_MAG_01__testmultiplegenomes.RAST.CDS.1026 | -
Crotono-betaine ABC transport | H2O [cytosol_0] + ATP [cytosol_0] + crotonobetaine [extracellular_0] => ADP [cytosol_0] + Phosphate [cytosol_0] + H+ [cytosol_0] + crotonobetaine [cytosol_0] | several | - | Weissella_confusa_MAG_01__testmultiplegenomes.RAST.CDS.328 and Weissella_confusa_MAG_01__testmultiplegenomes.RAST.CDS.328 | -
Dipeptide transport via ABC system (gly-pro-L) | H2O [cytosol_0] + ATP [cytosol_0] + gly-pro-L [extracellular_0] => ADP [cytosol_0] + Phosphate [cytosol_0] + H+ [cytosol_0] + gly-pro-L [cytosol_0] | several | 3.A.1.5.- | Weissella_confusa_MAG_01__testmultiplegenomes.RAST.CDS.670 or (Weissella_confusa_MAG_01__testmultiplegenomes.RAST.CDS.235 or Weissella_confusa_MAG_01__testmultiplegenomes.RAST.CDS.979) | -
Gly-Leu ABC transporters | H2O [cytosol_0] + ATP [cytosol_0] + Gly-Leu [extracellular_0] => ADP [cytosol_0] + Phosphate [cytosol_0] + H+ [cytosol_0] + Gly-Leu [cytosol_0] | several | 3.A.1.5.- | Weissella_confusa_MAG_01__testmultiplegenomes.RAST.CDS.670 or (Weissella_confusa_MAG_01__testmultiplegenomes.RAST.CDS.979 or Weissella_confusa_MAG_01__testmultiplegenomes.RAST.CDS.235) | -
Biotin ABC transporter | H2O [cytosol_0] + ATP [cytosol_0] + BIOT [extracellular_0] => ADP [cytosol_0] + Phosphate [cytosol_0] + H+ [cytosol_0] + BIOT [cytosol_0] | several | - | Weissella_confusa_MAG_01__testmultiplegenomes.RAST.CDS.1200 | -
Biotin uptake | H+ [extracellular_0] + BIOT [extracellular_0] <=> BIOT [cytosol_0] + H+ [cytosol_0] | several | - | unknown gene | -
ABC type manganese permease complex | H2O [cytosol_0] + ATP [cytosol_0] + Mn2+ [extracellular_0] => ADP [cytosol_0] + Phosphate [cytosol_0] + Mn2+ [cytosol_0] + H+ [cytosol_0] | several | 3.6.3.35, 3.A.1.15.-, 7.2.2.c | Weissella_confusa_MAG_01__testmultiplegenomes.RAST.CDS.103 and (Weissella_confusa_MAG_01__testmultiplegenomes.RAST.CDS.840 or Weissella_confusa_MAG_01__testmultiplegenomes.RAST.CDS.104) | -
Dipeptide transport via ABC system (gly-glu) | H2O [cytosol_0] + ATP [cytosol_0] + gly-glu-L [extracellular_0] => ADP [cytosol_0] + Phosphate [cytosol_0] + H+ [cytosol_0] + gly-glu-L [cytosol_0] | several | - | Weissella_confusa_MAG_01__testmultiplegenomes.RAST.CDS.670 or (Weissella_confusa_MAG_01__testmultiplegenomes.RAST.CDS.979 or Weissella_confusa_MAG_01__testmultiplegenomes.RAST.CDS.235) | -
oligopeptide transporting ATPase | H2O [cytosol_0] + ATP [cytosol_0] + Ala-Gln [extracellular_0] => ADP [cytosol_0] + Phosphate [cytosol_0] + H+ [cytosol_0] + Ala-Gln [cytosol_0] | several | 3.6.3.23, 3.A.1.5.- | Weissella_confusa_MAG_01__testmultiplegenomes.RAST.CDS.670 or (Weissella_confusa_MAG_01__testmultiplegenomes.RAST.CDS.979 or Weissella_confusa_MAG_01__testmultiplegenomes.RAST.CDS.235) | -
Uracil permease | H+ [extracellular_0] + Uracil [extracellular_0] <=> H+ [cytosol_0] + Uracil [cytosol_0] | several | 2.A.40.-.- | (Weissella_confusa_MAG_01__testmultiplegenomes.RAST.CDS.924 or Weissella_confusa_MAG_01__testmultiplegenomes.RAST.CDS.113) or Weissella_confusa_MAG_01__testmultiplegenomes.RAST.CDS.1184 or Weissella_confusa_MAG_01__testmultiplegenomes.RAST.CDS.1184 | -
ATP phosphohydrolase polar amino acid importing | H2O [cytosol_0] + ATP [cytosol_0] + L-Glutamine [extracellular_0] => ADP [cytosol_0] + Phosphate [cytosol_0] + L-Glutamine [cytosol_0] + H+ [cytosol_0] | several | 3.6.3.21, 7.4.2.1 | (Weissella_confusa_MAG_01__testmultiplegenomes.RAST.CDS.1195 or Weissella_confusa_MAG_01__testmultiplegenomes.RAST.CDS.416) or Weissella_confusa_MAG_01__testmultiplegenomes.RAST.CDS.416 | -
L-glutamine reversible transport via proton symport | L-Glutamine [extracellular_0] + H+ [extracellular_0] <=> L-Glutamine [cytosol_0] + H+ [cytosol_0] | several | - | unknown gene | -
Dipeptide transport via ABC system (met-ala) | H2O [cytosol_0] + ATP [cytosol_0] + met-L-ala-L [extracellular_0] => ADP [cytosol_0] + Phosphate [cytosol_0] + H+ [cytosol_0] + met-L-ala-L [cytosol_0] | several | 3.A.1.5.- | Weissella_confusa_MAG_01__testmultiplegenomes.RAST.CDS.670 or (Weissella_confusa_MAG_01__testmultiplegenomes.RAST.CDS.979 or Weissella_confusa_MAG_01__testmultiplegenomes.RAST.CDS.235) | -
Dipeptide transport via ABC system (gly-asn) | H2O [cytosol_0] + ATP [cytosol_0] + gly-asn-L [extracellular_0] => ADP [cytosol_0] + Phosphate [cytosol_0] + H+ [cytosol_0] + gly-asn-L [cytosol_0] | several | 3.A.1.5.- | Weissella_confusa_MAG_01__testmultiplegenomes.RAST.CDS.670 or (Weissella_confusa_MAG_01__testmultiplegenomes.RAST.CDS.235 or Weissella_confusa_MAG_01__testmultiplegenomes.RAST.CDS.979) | -
Methanol diffusion | Methanol [extracellular_0] <=> Methanol [cytosol_0] | several | - | unknown gene | -
oligopeptide transporting ATPase | H2O [cytosol_0] + ATP [cytosol_0] + Ala-His [extracellular_0] => ADP [cytosol_0] + Phosphate [cytosol_0] + H+ [cytosol_0] + Ala-His [cytosol_0] | several | 3.6.3.23, 3.A.1.5.- | Weissella_confusa_MAG_01__testmultiplegenomes.RAST.CDS.670 or (Weissella_confusa_MAG_01__testmultiplegenomes.RAST.CDS.235 or Weissella_confusa_MAG_01__testmultiplegenomes.RAST.CDS.979) | -
thiamine transport via ABC system | H2O [cytosol_0] + ATP [cytosol_0] + Thiamin [extracellular_0] => ADP [cytosol_0] + Phosphate [cytosol_0] + H+ [cytosol_0] + Thiamin [cytosol_0] | several | 7.6.2.p | Weissella_confusa_MAG_01__testmultiplegenomes.RAST.CDS.916 or Weissella_confusa_MAG_01__testmultiplegenomes.RAST.CDS.915 | -
riboflavin transport in via proton symport | H+ [extracellular_0] + Riboflavin [extracellular_0] <=> Riboflavin [cytosol_0] + H+ [cytosol_0] | several | - | unknown gene | -
PHEt6 | L-Phenylalanine [extracellular_0] + H+ [extracellular_0] <=> H+ [cytosol_0] + L-Phenylalanine [cytosol_0] | several | 2.A.3.1.- | unknown gene | -
Branched chain amino acid:H+ symporter (Leucine) | H+ [extracellular_0] + L-Leucine [extracellular_0] <=> L-Leucine [cytosol_0] + H+ [cytosol_0] | several | - | unknown gene | -
Cob(1)alamin transport via ABC system (periplasm) | Cbl [extracellular_0] + H2O [cytosol_0] + ATP [cytosol_0] <=> H+ [cytosol_0] + ADP [cytosol_0] + Cbl [cytosol_0] + Phosphate [cytosol_0] | several | 3.6.3.33 | unknown gene | -
L-asparagine transport in via proton symport | H+ [extracellular_0] + L-Asparagine [extracellular_0] <=> L-Asparagine [cytosol_0] + H+ [cytosol_0] | several | - | unknown gene | -
folate transport via proton simport | Folate [extracellular_0] + H+ [extracellular_0] <=> Folate [cytosol_0] + H+ [cytosol_0] | several | - | unknown gene | -
Pyridoxal transport | Pyridoxal [extracellular_0] <=> Pyridoxal [cytosol_0] | several | - | unknown gene | -
L-cysteine reversible transport via proton symport | H+ [extracellular_0] + L-Cysteine [extracellular_0] <=> H+ [cytosol_0] + L-Cysteine [cytosol_0] | several | - | unknown gene | -
S adenosylmethionine permease SAM3 | H+ [extracellular_0] + S-Adenosyl-L-methionine [extracellular_0] <=> S-Adenosyl-L-methionine [cytosol_0] + H+ [cytosol_0] | several | - | unknown gene | -
L-valine transport in via proton symport | H+ [extracellular_0] + L-Valine [extracellular_0] <=> H+ [cytosol_0] + L-Valine [cytosol_0] | several | - | unknown gene | -
Nicotinate transport Plasma membrane | Niacin [extracellular_0] <=> Niacin [cytosol_0] | several | - | unknown gene | -
HISt2 | H+ [extracellular_0] + L-Histidine [extracellular_0] <=> L-Histidine [cytosol_0] + H+ [cytosol_0] | several | - | unknown gene | -
Branched chain amino acid:H+ symporter (Isoleucine) | H+ [extracellular_0] + L-Isoleucine [extracellular_0] <=> L-Isoleucine [cytosol_0] + H+ [cytosol_0] | several | - | unknown gene | -
L lysine transport out via proton antiport reversible | H+ [extracellular_0] + L-Lysine [cytosol_0] <=> L-Lysine [extracellular_0] + H+ [cytosol_0] | several | - | unknown gene | -
L-tryptophan transport in via proton symport | L-Tryptophan [extracellular_0] + H+ [extracellular_0] <=> H+ [cytosol_0] + L-Tryptophan [cytosol_0] | several | 2.A.3.1.- | unknown gene | -
TYRt6 | L-Tyrosine [extracellular_0] + H+ [extracellular_0] <=> H+ [cytosol_0] + L-Tyrosine [cytosol_0] | several | 2.A.3.1.- | unknown gene | -
Pantothenate reversible transport via proton symport | H+ [extracellular_0] + PAN [extracellular_0] <=> PAN [cytosol_0] + H+ [cytosol_0] | several | - | unknown gene | -
THRt2 | H+ [extracellular_0] + L-Threonine [extracellular_0] <=> L-Threonine [cytosol_0] + H+ [cytosol_0] | several | - | unknown gene | -
L-alanine transport in via proton symport | H+ [extracellular_0] + L-Alanine [extracellular_0] <=> L-Alanine [cytosol_0] + H+ [cytosol_0] | several | - | unknown gene | -
Heme transport via ABC system | ATP [cytosol_0] + H2O [cytosol_0] + Heme [extracellular_0] <=> Phosphate [cytosol_0] + Heme [cytosol_0] + H+ [cytosol_0] + ADP [cytosol_0] | several | - | unknown gene | -
Fatty acid (dodecanoate) transport via facilitated irreversible diffusion (extracellular to periplasm) | ddca [extracellular_0] => ddca [cytosol_0] | several | - | unknown gene | -
1,2 diacylglycerol transport via flipping (periplasm to cytoplasm, n-C18:0) | 1,2-Diacyl-sn-glycerol dioctadecanoyl [extracellular_0] => 1,2-Diacyl-sn-glycerol dioctadecanoyl [cytosol_0] | several | - | unknown gene | -
Transport of pimelic acid extracellular | Pimelate [extracellular_0] => Pimelate [cytosol_0] | several | - | unknown gene | -
thymidine transport in via sodium symport | Thymidine [extracellular_0] + Na+ [extracellular_0] => Na+ [cytosol_0] + Thymidine [cytosol_0] | several | - | unknown gene | -
cobalt (Co+2) transport out via proton antiport (periplasm) | H+ [cytosol_0] + Co2+ [extracellular_0] => Co2+ [cytosol_0] + H+ [extracellular_0] | several | - | unknown gene | -
S-Adenosyl-L-homocysteine transporter | S-Ribosylhomocysteine [cytosol_0] => S-Ribosylhomocysteine [extracellular_0] | several | - | unknown gene | -
GABA specific permease | H+ [extracellular_0] + 5-Aminolevulinate [extracellular_0] => 5-Aminolevulinate [cytosol_0] + H+ [cytosol_0] | several | - | unknown gene | -
4-Hydroxybenzoate transport via proton symport | H+ [extracellular_0] + 4-Hydroxybenzoate [extracellular_0] => H+ [cytosol_0] + 4-Hydroxybenzoate [cytosol_0] | several | - | unknown gene | -
Hexadecenoate transport via facilitated irreversible diffusion (extracellular to periplasm) | hexadecenoate [extracellular_0] => hexadecenoate [cytosol_0] | several | - | unknown gene | -
NADP transporter | NADP [extracellular_0] => NADP [cytosol_0] | several | - | unknown gene | -
AMP transport in/out via proton symport | H+ [extracellular_0] + AMP [extracellular_0] => AMP [cytosol_0] + H+ [cytosol_0] | several | - | unknown gene | -
Tetradecanoate transport via proton symport | H+ [extracellular_0] + Myristic acid [extracellular_0] => Myristic acid [cytosol_0] + H+ [cytosol_0] | several | - | unknown gene | -
M-diaminopimelic acid ABC transport (periplasm) | meso-2,6-Diaminopimelate [extracellular_0] + ATP [cytosol_0] + H2O [cytosol_0] => ADP [cytosol_0] + H+ [cytosol_0] + meso-2,6-Diaminopimelate [cytosol_0] + Phosphate [cytosol_0] | several | 7.4.2.- | unknown gene | -
acetoacetate transport via proton symport | Acetoacetate [extracellular_0] + H+ [extracellular_0] => H+ [cytosol_0] + Acetoacetate [cytosol_0] | several | - | unknown gene | -
chorismate transport in/out via proton symport | H+ [extracellular_0] + Chorismate [extracellular_0] => Chorismate [cytosol_0] + H+ [cytosol_0] | several | - | unknown gene | -
Dephospho-CoA transporter | 2 H+ [extracellular_0] + Dephospho-CoA [extracellular_0] => Dephospho-CoA [cytosol_0] + 2 H+ [cytosol_0] | several | - | unknown gene | -
calcium transport in/out via proton antiporter | H+ [cytosol_0] + Ca2+ [extracellular_0] => Ca2+ [cytosol_0] + H+ [extracellular_0] | several | 2.A.19.-.- | unknown gene | -
NADH dehydrogenase (demethylmenaquinone-8 & 2.8 protons) | 2.8 H+ [extracellular_0] + NAD [cytosol_0] + 2-Demethylmenaquinol 8 [cytosol_0] => NADH [cytosol_0] + 3.8 H+ [cytosol_0] + 2-Demethylmenaquinone 8 [cytosol_0] | several | 1.6.5.3 | unknown gene | -
sulfate transport in via proton symport | Sulfate [extracellular_0] + H+ [extracellular_0] => H+ [cytosol_0] + Sulfate [cytosol_0] | several | 2.A.53.-.- | unknown gene | -
ammonium transport out via K+ antiport | K+ [extracellular_0] + NH3 [cytosol_0] => NH3 [extracellular_0] + K+ [cytosol_0] | several | - | unknown gene | -
Copper transporting ATPase | H2O [cytosol_0] + ATP [cytosol_0] + Cu2+ [cytosol_0] => ADP [cytosol_0] + Phosphate [cytosol_0] + Cu2+ [extracellular_0] + H+ [cytosol_0] | several | 3.6.3.-, 3.6.3.4, 3.A.3.-.- | Weissella_confusa_MAG_01__testmultiplegenomes.RAST.CDS.306 | -
Copper transport via ABC system | H2O [cytosol_0] + ATP [cytosol_0] + Cu2+ [extracellular_0] => ADP [cytosol_0] + Phosphate [cytosol_0] + Cu2+ [cytosol_0] + H+ [cytosol_0] | several | - | Weissella_confusa_MAG_01__testmultiplegenomes.RAST.CDS.306 | -
cytochrome-c oxidase (2 protons translocated) | 0.5 O2 [cytosol_0] + Cytochrome-C-red [cytosol_0] + 6 H+ [cytosol_0] => H2O [cytosol_0] + 4 H+ [extracellular_0] + Cytochrome-C-ox [cytosol_0] | several | - | unknown gene | -
cytochrome-c reductase (ubiquinol: 2 protons) | Ubiquinol-8 [cytosol_0] + 2 Cytochrome-C-ox [cytosol_0] => 2 Cytochrome-C-red [cytosol_0] + 2 H+ [extracellular_0] + Ubiquinone-8 [cytosol_0] | several | - | unknown gene | -
Na plus glutamate symport | L-Glutamate [extracellular_0] + Na+ [extracellular_0] <=> L-Glutamate [cytosol_0] + Na+ [cytosol_0] | several | - | Weissella_confusa_MAG_01__testmultiplegenomes.RAST.CDS.32 | -
GLUt2 | L-Glutamate [cytosol_0] + H+ [cytosol_0] => L-Glutamate [extracellular_0] + H+ [extracellular_0] | several | - | Weissella_confusa_MAG_01__testmultiplegenomes.RAST.CDS.32 | -
spermidine transport via ABC system | H2O [cytosol_0] + ATP [cytosol_0] + Spermidine [extracellular_0] => ADP [cytosol_0] + Phosphate [cytosol_0] + H+ [cytosol_0] + Spermidine [cytosol_0] | several | 3.6.3.31 | Weissella_confusa_MAG_01__testmultiplegenomes.RAST.CDS.534 or Weissella_confusa_MAG_01__testmultiplegenomes.RAST.CDS.649 or Weissella_confusa_MAG_01__testmultiplegenomes.RAST.CDS.532 or Weissella_confusa_MAG_01__testmultiplegenomes.RAST.CDS.533 | -
spermidine transport in via proton antiport | Spermidine [cytosol_0] + H+ [extracellular_0] <=> H+ [cytosol_0] + Spermidine [extracellular_0] | several | - | unknown gene | -

Subsystem: Transport